SRR9222129.asm1 (Gibbons-Lab/2021_microbiome_course_data): Exchange and demand reactions
Organism: an organism or community that the file does not name
227 reactions.

Boundary reactions, cytosol, leaves the system: 4-hydroxy-5-methyl-3(2H)-furanone; Lipoate (protein bound).
Boundary reactions, extracellular space, both ways: (R)-Propane-1,2-diol; 1,4-alpha-D-glucan; 2',3'-Cyclic AMP; 2',3'-Cyclic CMP; 2',3'-Cyclic GMP; 2',3'-Cyclic UMP; 2 Hydroxymethyl phenol; 2 methylpropanoic acid; 2-Phosphoglycolate; 3 AMP; 3 CMP; Guanosine 3 phosphate; 3 Hydroxy 4 acetylthiobutanoic acid; 3 methylbutanoic acid; 3 UMP; 4-Aminobutanoate; 4-Aminobutanal; 4-Amino-5-hydroxymethyl-2-methylpyrimidine; 4-Hydroxy-benzyl alcohol; Trans 4 Hydroxy L proline; 5-Methylcytosine; 3 Hydroxy 6acetylthiohexanoic acid; 3 hydroxy cis myristol 7 en; 3 Hydroxydodecanoic 5 en acid; 3 hydroxyheptanoic acid; 3 hydroxyhexanoic acid; 3 hydroxyoctanoic acid; 3 Hydroxy 10 phenyldecanoic acid; 3 Hydroxy 7 phenylheptanoic acid; 3 Hydroxy 8 phenyloctanoic acid; 3 Hydroxy 5 phenylpentanoic acic; 3 hydroxy 5Z 8Z tetradecedienic acid; L Arabinitol; L Arabinitol; Acetaldehyde; N-Acetyl-D-glucosamine; N-Acetyl-D-mannosamine; R Acetoin; Adenine; Adenosine; Beta-Alanine; Ala L asp L; Ala L glu L; Ala-L-Thr-L; D-Alanine; L-Alanine; Ala-Gln; Ala-His; Ala-Leu; L-alanylglycine; N-Acetyl-D-glucosamine(anhydrous)N-Acetylmuramic acid; L-Arabinose; Arbutin; L-Arginine; L-Ascorbate; L-Asparagine; L-Aspartate; R R 2 3 Butanediol; Biotin; Butyrate (n-C4:0); Benzoate; Calcium; Cellobiose; Cys Gly; Choline; N,N'-diacetylchitobiose; Citrate; Chloride; Carboxymycobactin T (R=8 carbon, final carbon is carboxyl group); CO2; Co2+; Copper; L-Cysteine; Cytidine; 2,3-dihydroxybenzoate; Dextrin; Dihydroxyacetone; Deoxyribose; Enterochelin; Fe2+; Iron (Fe3+); Ferrypyoverdine P putida KT2440 specific; Fe-enterobactin; Folate; Formate; Formamide; D-Fructose; Fumarate; D-Galactose; Galactomannan(n=4 repeat units mannose, alpha-1,4 man); Galactomannan(n=6 repeat units mannose, alpha-1,4 man); Galactitol; D-Glucosamine; D-Glucose; Alpha D-glucose; Glucomannan (n=4 repeat units, glc beta-1,4 man); Glucomannan (n=6 repeat units, glc beta-1,4 man); L-Glutamine; L-Glutamate; Gly asn L; Gly asp L; Gly-Cys; Glycine; Gly-Gln; Gly glu L; Gly-Leu; Gly-Met; Gly-Phe; Gly pro L C7H12N2O3; Gly-Tyr; D-Glyceraldehyde; Glycine betaine; Glycerol 3-phosphate; Glycerol; Glycolate; Glycine-glycine-glutamine tripeptide; Guanosine; Oxidized glutathione; Reduced glutathione; Guanine; Hydrogen peroxide; H2O; Hydrogen sulfide; H+; Bicarbonate; L-Histidine; Hydroquinone; Hypoxanthine; Isobutanol; L-Isoleucine; Myo-Inositol; Iron bound extracellular staphyloferrin A; Iron bound extracellular staphyloferrin B; Potassium; Lactose; L-Leucine; Lipoate; L-Lysine; Lysine-glutamine-glycine tripeptide; Alpha Methyl D glucoside; D-Malate; L-Malate; Maltose; Maltoheptaose; Maltohexaose; Maltotriose; Maltotetraose; D-Mannose 1-phosphate; D-Mannose; Mannotetraose.
Boundary reactions, extracellular space, both ways: Beta Methylglucoside; Melibiose; Methanol; Met L ala L C8H16N2O3S; D-Methionine; L-Methionine; L methionine R oxide; L Methionine S oxide; L-methionine-R-sulfoxide; L-Methionine Sulfoxide; Magnesium; S-Methyl-L-methionine; Manganese; D-Mannitol; Molybdate; Methanesulfonate; Nicotinamide; Ammonium; Nitrite; Nitrate; O2; Octadecenoate (n-C18:1); Ornithine; Oxalate; Phenylacetaldehyde; Phenylethyl alcohol; L-Phenylalanine; Protoheme; Phosphate; Propanoyl phosphate; Diphosphate; L-Proline; Proline-histidine-glutamine tripeptide; Putrescine; Pyoverdine P putida specific; Raffinose; D-Ribose; Riboflavin C17H20N4O6; L-Rhamnose; Sulfur; Salicylate; Salmochelin-S4; Salmochelin-S4-Fe-III; Salicin; D-Sorbitol; D-Serine; L-Serine; Serine-glutamine-glycine tripeptide; Sulfite; Sulfate; Spermidine; Staphyloferrin A; Staphyloferrin B; Succinate; Sucrose; D-Tagatose; L-tartrate; Tetrathionate; Tagatose; Thiamin; L-Threonine; Trehalose; L-Tryptophan; Thiosulfate; L-Tyrosine; UDP-N-acetyl-D-glucosamine; Undecaprenyl diphosphate; Undecaprenyl phosphate; Uracil; Urate; Urea; L-Valine; Xanthine; D-Xylose; Zinc.